Transport in an organism or community that the file does not name
Subsystem of ptrich_4.1 (samseaver/Biochem_Informed_Mechanistic_Gradient_Opt), a genome-scale metabolic model of an organism or community that the file does not name. It holds 60 reactions and 4 genes.
The model file names no subsystems; reactions are grouped by the subsystem or pathway that their identifiers have in BiGG, VMH, KEGG or MetaCyc, so a group may be only a fragment of its pathway.

- H2O (cpd00001_e0) => H2O (cpd00001_c0) in the cytosol. H2Ot5, no gene assigned.
- H2O [stroma] => H2O [cytosol]. H2Ot5, no gene assigned.
- CO2 (cpd00011_e0) => CO2 (cpd00011_c0) in the cytosol. CO2 transport via diffusion, no gene assigned.
- CO2 [stroma] => CO2 [cytosol]. CO2 transport via diffusion, no gene assigned.
- O2 (cpd00007_e0) => O2 (cpd00007_c0) in the cytosol. O2 transport via diffusion, no gene assigned.
- O2 [stroma] => O2 [cytosol]. O2 transport via diffusion, no gene assigned.
- H+ (cpd00067_c0) => H+ (cpd00067_e0) in the cytosol. proton transport via diffusion (extracellular to periplasm), no gene assigned.
- H+ [cytosol] => H+ [stroma]. proton transport via diffusion (extracellular to periplasm), no gene assigned.
- Phosphate (cpd00009_c0) => Phosphate (cpd00009_e0) in the cytosol. phosphate transport via diffusion (extracellular to periplasm), no gene assigned.
- Phosphate [cytosol] => Phosphate [stroma]. phosphate transport via diffusion (extracellular to periplasm), no gene assigned.
- NH3 (cpd00013_c0) => NH3 (cpd00013_e0) in the cytosol. NH3 mitochondrial transport, no gene assigned.
- NH3 [cytosol] => NH3 [stroma]. NH3 mitochondrial transport, no gene assigned.
- NADP [cytosol] => NADP [stroma]. NADP transporter, encoded by Potri.002G200900 or Potri.014G125600.
- NAD [stroma] => NAD [cytosol]. NAD transport, nuclear through pores, encoded by Potri.002G200900 or Potri.014G125600.
- ATP [stroma] + ADP [cytosol] => ATP [cytosol] + ADP [stroma]. JM_Cre_737, no gene assigned.
- PPi [stroma] => PPi [cytosol]. PPI transport, no gene assigned.
- NADH [stroma] => NADH [cytosol]. TRANS-RXNAVI-26920.ce, encoded by Potri.002G200900 or Potri.014G125600.
- NADPH [cytosol] => NADPH [stroma]. rxn33186_d0_i, encoded by Potri.002G200900 or Potri.014G125600.
- H2O (cpd00001_c0) => H2O (cpd00001_e0) in the cytosol. H2Ot5, no gene assigned.
- H2O [cytosol] => H2O [stroma]. H2Ot5, no gene assigned.
- CO2 (cpd00011_c0) => CO2 (cpd00011_e0) in the cytosol. CO2 transport via diffusion, no gene assigned.
- CO2 [cytosol] => CO2 [stroma]. CO2 transport via diffusion, no gene assigned.
- O2 (cpd00007_c0) => O2 (cpd00007_e0) in the cytosol. O2 transport via diffusion, no gene assigned.
- O2 [cytosol] => O2 [stroma]. O2 transport via diffusion, no gene assigned.
- H+ (cpd00067_e0) => H+ (cpd00067_c0) in the cytosol. proton transport via diffusion (extracellular to periplasm), no gene assigned.
- H+ [stroma] => H+ [cytosol]. proton transport via diffusion (extracellular to periplasm), no gene assigned.
- Phosphate (cpd00009_e0) => Phosphate (cpd00009_c0) in the cytosol. phosphate transport via diffusion (extracellular to periplasm), no gene assigned.
- Phosphate [stroma] => Phosphate [cytosol]. phosphate transport via diffusion (extracellular to periplasm), no gene assigned.
- NH3 (cpd00013_e0) => NH3 (cpd00013_c0) in the cytosol. NH3 mitochondrial transport, no gene assigned.
- NH3 [stroma] => NH3 [cytosol]. NH3 mitochondrial transport, no gene assigned.
- NADP [stroma] => NADP [cytosol]. NADP transporter, no gene assigned.
- NAD [cytosol] => NAD [stroma]. NAD transport, nuclear through pores, no gene assigned.
- ATP [cytosol] + ADP [stroma] => ATP [stroma] + ADP [cytosol]. JM_Cre_737, no gene assigned.
- PPi [cytosol] => PPi [stroma]. PPI transport, no gene assigned.
- NADH [cytosol] => NADH [stroma]. TRANS-RXNAVI-26920.ce, no gene assigned.
- NADPH [stroma] => NADPH [cytosol]. rxn33186_d0_o, no gene assigned.
- Sulfate (cpd00048_e0) => Sulfate (cpd00048_c0) in the cytosol. sulfate permease, no gene assigned.
- Sulfate (cpd00048_c0) => Sulfate (cpd00048_e0) in the cytosol. sulfate permease, no gene assigned.
- Sulfate [cytosol] => Sulfate [stroma]. sulfate permease, no gene assigned.
- Sulfate [stroma] => Sulfate [cytosol]. sulfate permease, no gene assigned.
- Citrate [stroma] => Citrate [cytosol]. Transport from cpd00137, no gene assigned.
- Citrate [cytosol] => Citrate [stroma]. citrate transport via diffusion (extracellular to periplasm), no gene assigned.
- L-Phenylalanine [cytosol] => L-Phenylalanine [stroma]. L-phenylalanine transport via diffusion (extracellular to periplasm), no gene assigned.
- L-Phenylalanine [stroma] => L-Phenylalanine [cytosol]. L-phenylalanine transport via diffusion (extracellular to periplasm), no gene assigned.
- S-Dihydroorotate [cytosol] => S-Dihydroorotate [stroma]. (S)-Dihydrooroate nuclear transport, no gene assigned.
- S-Dihydroorotate [stroma] => S-Dihydroorotate [cytosol]. (S)-Dihydrooroate nuclear transport, no gene assigned.
- Glyoxalate [cytosol] => Glyoxalate [stroma]. glyoxylate transport, peroxisomal, no gene assigned.
- Glyoxalate [stroma] => Glyoxalate [cytosol]. glyoxylate transport, peroxisomal, no gene assigned.
- Fumarate [stroma] => Fumarate [cytosol]. EX_fum_e, no gene assigned.
- Fumarate [cytosol] => Fumarate [stroma]. EX_fum_e, no gene assigned.
- Oxaloacetate [cytosol] => Oxaloacetate [stroma]. Oxaloacetate transport, no gene assigned.
- Oxaloacetate [stroma] => Oxaloacetate [cytosol]. Oxaloacetate transport, no gene assigned.
- hn [cytosol] => hn [stroma]. Ex16, no gene assigned.
- hn [stroma] => hn [cytosol]. Ex16, no gene assigned.
- 5-Methyltetrahydrofolate [cytosol] => 5-Methyltetrahydrofolate [stroma]. 5-Methyltetrahydrofolate transport via diffusion, encoded by Potri.010G085900 or Potri.007G019000.
- 5-Methyltetrahydrofolate [stroma] => 5-Methyltetrahydrofolate [cytosol]. 5-Methyltetrahydrofolate transport via diffusion, no gene assigned.
- 5-10-Methylenetetrahydrofolate [cytosol] => 5-10-Methylenetetrahydrofolate [stroma]. 5,10-Methylenetetrahydrofolate transport, diffusion, encoded by Potri.010G085900 or Potri.007G019000.
- 5-10-Methylenetetrahydrofolate [stroma] => 5-10-Methylenetetrahydrofolate [cytosol]. 5,10-Methylenetetrahydrofolate transport, diffusion, no gene assigned.
- PRPP [stroma] => PRPP [cytosol]. Transport from cpd00103, no gene assigned.
- PRPP [cytosol] => PRPP [stroma]. rxn_cpd00103_c0_i, no gene assigned.

Genes: Potri.002G200900, Potri.014G125600, Potri.010G085900, Potri.007G019000